# Mannose type O-glycan biosynthesis - Arthrobacter sp. YN
KEGG pathway arn00515
Organism: Arthrobacter sp. YN (Prokaryotes > Bacteria > Actinomycetota > Arthrobacter)
Derived from the reference map by orthology, which does not show that the pathway is active here.
Only part of this genome's gene assignments is listed here.
Class: Metabolism > Glycan biosynthesis and metabolism

Biosynthesis of mammalian O-mannosyl glycans is initiated by the transfer of mannose from mannose-P-Dol to serine or threonine residue, followed by extensions with N-acetylglucosamine (GlcNAc) and galactose (Gal) to generate core M1, M2 and M3 glycans. Core M1 and M2 glycans can then be further attached by fucose residues, sialic acid terminals and sulfatded glucuroinc acid terminals. Core M3 glycan is involved in the synthesis of alpha-dystroglycan, a heavily glycosylated protein found in muscle and brain tissues. Core M3 glycan contains a tandem repeat of ribitol 5-phosphate (Rbo5P) and -alpha3-GlcA-beta3-Xyl- repeating structures. Defects of genes encoding core glycans and modified core M3 glycans are associated with various congenital diseases, such as muscular dystrophies caused by reduced O-mannosylation of alpha-dystroglycan in skeletal muscles.

## Reactions
* Dolichyl phosphate D-mannose + [Protein]-L-serine => (Man)1 (Ser/Thr)1. Dolichyl phosphate D-mannose + [Protein]-L-serine <=> Dolichyl phosphate + G13027 (R07620, EC 2.4.1.109). Catalysed by dolichyl-phosphate-mannose-protein mannosyltransferase: CGK93_06975.
